Vitamin B6 metabolism in Phascolarctobacterium sp. CAG:207
Subsystem of 1262914.0 (lanl/friendlyNets), a genome-scale metabolic model of Phascolarctobacterium sp. CAG:207. It holds 5 reactions and 5 genes.
The model file names no subsystems; reactions are grouped by the subsystem or pathway that their identifiers have in BiGG, VMH, KEGG or MetaCyc, so a group may be only a fragment of its pathway.

- Pyridoxal + ATP -> Pyridoxal phosphate + ADP + H+ in the cytosol. ATP:pyridoxal 5'-phosphotransferase (EC 2.7.1.35), encoded by CDB44913.1.
- 4-(Phosphonooxy)-threonine + H2O -> 4-Hydroxy-L-threonine + Phosphate in the cytosol. O-Phospho-4-hydroxy-L-threonine phospho-lyase (adding water) (EC 4.2.3.1), encoded by CDB45125.1.
- PM + ATP -> Pyridoxamine phosphate + ADP + H+ in the cytosol. ATP:pyridoxal 5'-phosphotransferase (EC 2.7.1.35), encoded by CDB44913.1.
- L-Glutamine + Glyceraldehyde3-phosphate + D-Ribulose5-phosphate -> 3 H2O + Phosphate + Pyridoxal phosphate + L-Glutamate + H+ in the cytosol. Pyridoxal 5-phosphate synthase, encoded by CDB45715.1 or CDB45716.1.
- 2-Oxoglutarate + 4-(Phosphonooxy)-threonine <-> 2-Oxo-3-hydroxy-4-phosphobutanoate + L-Glutamate in the cytosol. O-Phospho-4-hydroxy-L-threonine:2-oxoglutarate aminotransferase (EC 2.6.1.52), encoded by CDB45105.1.